importModel (LabFisUFV/lista-GEM): Transport, ER membrane to vacuolar membrane
Organism: Yarrowia lipolytica CLIB122
7 reactions.

1. phosphatidate transport, ER membrane-vacuolar membrane
   phosphatidate [endoplasmic reticulum membrane] <=> phosphatidate [vacuolar membrane]
   Note: Collapsed lipid metabolism

2. 1-phosphatidyl-1D-myo-inositol transport, ER membrane-vacuolar membrane
   1-phosphatidyl-1D-myo-inositol [endoplasmic reticulum membrane] <=> 1-phosphatidyl-1D-myo-inositol [vacuolar membrane]
   Note: Collapsed lipid metabolism

3. phosphatidyl-L-serine transport, ER membrane-vacuolar membrane
   phosphatidyl-L-serine [endoplasmic reticulum membrane] <=> phosphatidyl-L-serine [vacuolar membrane]
   Note: Collapsed lipid metabolism

4. phosphatidylethanolamine transport, vacuolar membrane-ER membrane
   phosphatidylethanolamine [vacuolar membrane] <=> phosphatidylethanolamine [endoplasmic reticulum membrane]
   Note: Collapsed lipid metabolism

5. 1-phosphatidyl-1D-myo-inositol 3-phosphate transport, vacuolar membrane-ER membrane
   1-phosphatidyl-1D-myo-inositol 3-phosphate [vacuolar membrane] <=> 1-phosphatidyl-1D-myo-inositol 3-phosphate [endoplasmic reticulum membrane]
   Note: Collapsed lipid metabolism

6. 1-phosphatidyl-1D-myo-inositol 3-phosphate transport, vacuolar membrane-Golgi membrane
   1-phosphatidyl-1D-myo-inositol 3-phosphate [vacuolar membrane] <=> 1-phosphatidyl-1D-myo-inositol 3-phosphate [Golgi membrane]
   Note: Collapsed lipid metabolism

7. 1-phosphatidyl-1D-myo-inositol 3,5-bisphosphate transport, vacuolar membrane-cell envelope
   1-phosphatidyl-1D-myo-inositol 3,5-bisphosphate [vacuolar membrane] <=> 1-phosphatidyl-1D-myo-inositol 3,5-bisphosphate [cell envelope]
   Note: Collapsed lipid metabolism